Cardiolipin Biosynthesis CL(i-15:0/16:0/17:0/18:0) (SMP0235913, PW237658)

Organism: Homo sapiens
Category: Metabolite Pathway / Metabolic

Reactions among these elements:
1. Dihydroxyacetone phosphate + NADH => Glycerol 3-phosphate + NAD; catalyst: Glycerol-3-phosphate dehydrogenase [NAD(+)], cytoplasmic (GPD1)
2. Isopentadecanoyl-CoA + Glycerol 3-phosphate => Coenzyme A + LysoPA(i-15:0/0:0); catalyst: Glycerol-3-phosphate acyltransferase

Proteins:
Glycerol-3-phosphate dehydrogenase [NAD(+)], cytoplasmic (GPD1, P21695); 1-Acyl-sn-glycerol-3-phosphate acyltransferase epsilon (AGPAT5, Q9NUQ2); Phosphatidate cytidylyltransferase 2 (CDS2, O95674); CDP-diacylglycerol--glycerol-3-phosphate 3-phosphatidyltransferase, mitochondrial (PGS1, Q32NB8); Phosphatidylglycerophosphatase and protein-tyrosine phosphatase 1 (PTPMT1, Q8WUK0); Cardiolipin synthase (CRLS1, Q9UJA2); Glycerol-3-phosphate acyltransferase

Genes in the diagram:
GPAM

Metabolites:
Coenzyme A; Cytidine monophosphate; Cytidine triphosphate; Dihydroxyacetone phosphate; Glycerol 3-phosphate; Hydrogen Ion; Isopentadecanoyl-CoA; LysoPA(i-15:0/0:0); NAD; NADH; PA(i-15:0/16:0); PG(16:0/16:0); Phosphate; Pyrophosphate; Water

Summary:
Cardiolipin (CL) is an important component of the inner mitochondrial membrane where it constitutes about 20% of the total lipid composition. It is essential for the optimal function of numerous enzymes that are involved in mitochondrial energy metabolism (Wikipedia). Cardiolipin biosynthesis occurs mainly in the mitochondria, but there also exists an alternative synthesis route for CDP-diacylglycerol that takes place in the endoplasmic reticulum. This second route may supplement this pathway. All membrane-localized enzymes are coloured dark green in the image. First, dihydroxyacetone phosphate (or glycerone phosphate) from glycolysis is used by the cytosolic enzyme glycerol-3-phosphate dehydrogenase [NAD(+)] to synthesize sn-glycerol 3-phosphate. Second, the mitochondrial outer membrane enzyme glycerol-3-phosphate acyltransferase esterifies an acyl-group to the sn-1 position of sn-glycerol 3-phosphate to form 1-acyl-sn-glycerol 3-phosphate (lysophosphatidic acid or LPA). Third, the enzyme 1-acyl-sn-glycerol-3-phosphate acyltransferase converts LPA into phosphatidic acid (PA or 1,2-diacyl-sn-glycerol 3-phosphate) by esterifying an acyl-group to the sn-2 position of the glycerol backbone. PA is then transferred to the inner mitochondrial membrane to continue cardiolipin synthesis. Fourth, magnesium-dependent phosphatidate cytidylyltransferase catalyzes the conversion of PA into CDP-diacylglycerol. Fifth, CDP-diacylglycerol--glycerol-3-phosphate 3-phosphatidyltransferase synthesizes phosphatidylglycerophosphate (PGP). Sixth, phosphatidylglycerophosphatase and protein-tyrosine phosphatase dephosphorylates PGP to form phosphatidylglycerol (PG). Last, cardiolipin synthase catalyzes the synthesis of cardiolipin by transferring a phosphatidyl group from a second CDP-diacylglycerol to PG. It requires a divalent metal cation cofactor.

References:
PMID 16678169, PMID 21173190, PMID 22409430, PMID 18238778, PMID 16460752, PMID 24549054, PMID 7772607, PMID 14702039, PMID 17974005